Lactobacillus brevis ATCC 367 (Tjmoutinho/Lactobacillus): alpha-Linolenic acid metabolism
Organism: Levilactobacillus brevis ATCC 367
3 reactions and 1 gene.
The model file names no subsystems; reactions are grouped by the subsystem or pathway that their identifiers have in BiGG, VMH, KEGG or MetaCyc, so a group may be only a fragment of its pathway.

1. rxn07680, EC 1.1.1.211, 1.1.1.35
   NAD + 3-Hydroxy-OPC8-CoA <-> NADH + H+ + 3-Oxo-OPC8-CoA  (cytosol)
   Genes: 387344_._15_._peg_._575

2. rxn07688, EC 1.1.1.211, 1.1.1.35
   NAD + 3-Hydroxy-OPC4-CoA <-> NADH + H+ + 3-Oxo-OPC4-CoA  (cytosol)
   Genes: 387344_._15_._peg_._575

3. rxn07684, EC 1.1.1.211, 1.1.1.35
   NAD + 3-Hydroxy-OPC6-CoA <-> NADH + H+ + 3-Oxo-OPC6-CoA  (cytosol)
   Genes: 387344_._15_._peg_._575